seed:Glycerol and Glycerol-3-phosphate Uptake and Utilization in Pseudomonas putida KT2440
Subsystem of Pseudomonas putida KT2440 merged with RP_model_1_4 (brsynth/rptools), a genome-scale metabolic model of Pseudomonas putida KT2440. It holds 3 reactions and 3 genes.

- ATP + glycerol → H(+) + sn-glycerol 3-phosphate + ADP in the cytoplasm. R923AD9F1 (EC 2.7.1.30), encoded by GLPK_PSEPK.
- H(+) + NADPH + dihydroxyacetone phosphate ⇌ NADP(+) + sn-glycerol 3-phosphate in the cytoplasm. R42D0EFCB (EC 1.1.1.94), encoded by GPDA_PSEPK.
- H(+) + FAD + sn-glycerol 3-phosphate → FADH2 + dihydroxyacetone phosphate in the cytoplasm. RAD72B8F3 (EC 1.1.5.3, 1.1.99.5), encoded by Q88NY0_PSEPK.